Folate biosynthesis in Gardnerella vaginalis JCP8151A
Subsystem of 1261067.4 (emmamglass/bacterialvaginosis_interactions), a genome-scale metabolic model of Gardnerella vaginalis JCP8151A. It holds 8 reactions and 4 genes.
The model file names no subsystems; reactions are grouped by the subsystem or pathway that their identifiers have in BiGG, VMH, KEGG or MetaCyc, so a group may be only a fragment of its pathway.
Gene identifiers with a prefix, such as gvh:HMPREF9231_1112, appear to be sequence matches in KEGG and can belong to other species.

1. Dihydroneopterin Aldolase, EC 4.1.2.25
   Dihydroneopterin <-> Glycolaldehyde + 6-hydroxymethyl dihydropterin  (cytosol)
   Genes: gvh:HMPREF9231_1112

2. 2-amino-4-hydroxy-6-hydroxymethyldihydropteridine diphosphokinase, EC 2.7.6.3
   6-hydroxymethyl dihydropterin + ATP <-> 2-Amino-4-hydroxy-6-hydroxymethyl-7-8-dihydropteridinediphosphate + AMP + 2 H+  (cytosol)
   Genes: gvh:HMPREF9231_1112

3. Aminodeoxychorismate Synthase, EC 2.6.1.85
   L-Glutamine + Chorismate <-> ADC + L-Glutamate  (cytosol)
   Genes: rha:RHA1_ro06665

4. 7,8-dihydrofolate synthetase, EC 6.3.2.12, 6.3.2.17
   Dihydropteroate + ATP + L-Glutamate -> ADP + Phosphate + H+ + Dihydrofolate  (cytosol)
   Genes: gvg:HMPREF0421_21186

5. Gtp 8,9-Hydrolase, EC 3.5.4.16
   H2O + GTP -> Formamidopyrimidine nucleoside triphosphate + H+  (cytosol)
   Genes: ful:C4N20_06915

6. Formamidopyrimidine Nucleoside Triphosphate Amidohydrolase, EC 3.5.4.16
   H2O + Formamidopyrimidine nucleoside triphosphate <-> 2,5-Diaminopyrimidine nucleoside triphosphate + Formate + H+  (cytosol)
   Genes: ful:C4N20_06915

7. 2,5-Diaminopyrimidine Nucleoside Triphosphate Mutase, EC 3.5.4.16
   2,5-Diaminopyrimidine nucleoside triphosphate <-> 2,5-Diamino-6-(5'-triphosphoryl-3',4'-trihydroxy-2'-oxopentyl)- amino-4-oxopyrimidine  (cytosol)
   Genes: ful:C4N20_06915

8. 2-Amino-4-Hydroxy-6-(Erythro-1,2,3-Trihydroxypropyl) Dihydropteridine Triphosphate Hydrolase, EC 3.5.4.16
   2,5-Diamino-6-(5'-triphosphoryl-3',4'-trihydroxy-2'-oxopentyl)- amino-4-oxopyrimidine -> 7,8-Dihydroneopterin 3'-triphosphate + H2O  (cytosol)
   Genes: ful:C4N20_06915

Genes: gvg:HMPREF0421_21186, gvh:HMPREF9231_1112, rha:RHA1_ro06665, ful:C4N20_06915